Fatty acid biosynthesis in Thermoanaerobacter italicus (strain DSM 9252 / Ab9)
Subsystem of Path2Models BMID000000140924, a genome-scale metabolic model of Thermoanaerobacter italicus (strain DSM 9252 / Ab9). It holds 43 reactions and 8 genes.
The model assigns no subsystems; reactions are grouped by the KEGG pathway of their KEGG reaction, so a group may be only a fragment of its pathway. Arrows are two-way because the pipeline did not curate directions.

1. Hexadecanoyl-[acyl-carrier protein]:malonyl-CoA C-acyltransferase(decarboxylating, oxoacyl- and enoyl-reducing), EC 1.3.1.9, 2.3.1.86
   H(+) + NADH(2-) + trans-Hexadec-2-enoyl-[acp] ⇌ NAD(+) + palmitoyl-[acyl-carrier protein]  (intracellular)
   Genes: Thit_1282

2. R07762, EC 2.3.1.179, 2.3.1.199, 2.3.1.41
   CO(2) + 3-Oxostearoyl-[acp] + holo-[acyl-carrier protein] ⇌ carboxyacetyl-[acyl-carrier protein] + palmitoyl-[acyl-carrier protein]  (intracellular)
   Genes: Thit_1278

3. Hexadecanoyl-[acyl-carrier protein:malonyl-CoA C-acyltransferase(decarboxylating, oxoacyl- and enoyl-reducing and thioester-hydrolysing), EC 1.3.1.10, 2.3.1.85
   H(+) + trans-Hexadec-2-enoyl-[acp] + NADPH ⇌ NADP(+) + palmitoyl-[acyl-carrier protein]  (intracellular)
   Genes: Thit_1282

4. R07763, EC 1.1.1.100
   H(+) + 3-Oxostearoyl-[acp] + NADPH ⇌ 3-Hydroxyoctadecanoyl-[acp] + NADP(+)  (intracellular)
   Genes: Thit_0043 or Thit_1280

5. R07764, EC 4.2.1.134
   H2O + (2E)-Octadecenoyl-[acp] ⇌ 3-Hydroxyoctadecanoyl-[acp]  (intracellular)
   Genes: Thit_0146

6. (3R)-3-Hydroxypalmitoyl-[acyl-carrier-protein]:NADP+ oxidoreductase, EC 1.1.1.100, 2.3.1.85, 2.3.1.86
   H(+) + 3-oxopalmitoyl-[acyl-carrier protein] + NADPH ⇌ (3R)-3-Hydroxypalmitoyl-[acyl-carrier protein] + NADP(+)  (intracellular)
   Genes: Thit_0043 or Thit_1280

7. (3R)-3-Hydroxypalmitoyl-[acyl-carrier-protein] hydro-lyase, EC 2.3.1.85, 2.3.1.86, 4.2.1.59, 4.2.1.61
   H2O + trans-Hexadec-2-enoyl-[acp] ⇌ (3R)-3-Hydroxypalmitoyl-[acyl-carrier protein]  (intracellular)
   Genes: Thit_0146

8. (3R)-3-Hydroxytetradecanoyl-[acyl-carrier-protein]:NADP+ oxidoreductase, EC 1.1.1.100, 2.3.1.85, 2.3.1.86
   H(+) + 3-Oxotetradecanoyl-[acp] + NADPH ⇌ (3R)-3-Hydroxytetradecanoyl-[acyl-carrier protein] + NADP(+)  (intracellular)
   Genes: Thit_0043 or Thit_1280

9. (3R)-3-Hydroxypalmitoyl-[acyl-carrier-protein] hydro-lyase, EC 2.3.1.85, 2.3.1.86, 4.2.1.59, 4.2.1.61
   H2O + trans-Tetradec-2-enoyl-[acp] ⇌ (3R)-3-Hydroxytetradecanoyl-[acyl-carrier protein]  (intracellular)
   Genes: Thit_0146

10. (3R)-3-Hydroxydodecanoyl-[acyl-carrier-protein]:NADP+ oxidoreductase, EC 1.1.1.100, 2.3.1.85, 2.3.1.86
   H(+) + 3-Oxododecanoyl-[acp] + NADPH ⇌ (R)-3-Hydroxydodecanoyl-[acp] + NADP(+)  (intracellular)
   Genes: Thit_0043 or Thit_1280

11. (3R)-3-Hydroxybutanoyl-[acyl-carrier-protein] hydro-lyase, EC 2.3.1.85, 2.3.1.86, 4.2.1.58, 4.2.1.59, 4.2.1.60, 4.2.1.61
   H2O + trans-Dodec-2-enoyl-[acp] ⇌ (R)-3-Hydroxydodecanoyl-[acp]  (intracellular)
   Genes: Thit_0146

12. (3R)-3-Hydroxydecanoyl-[acyl-carrier-protein]:NADP+ oxidoreductase, EC 1.1.1.100, 2.3.1.85, 2.3.1.86
   H(+) + 3-Oxodecanoyl-[acp] + NADPH ⇌ (3R)-3-Hydroxydecanoyl-[acyl-carrier protein] + NADP(+)  (intracellular)
   Genes: Thit_0043 or Thit_1280

13. (3R)-3-Hydroxybutanoyl-[acyl-carrier-protein] hydro-lyase, EC 2.3.1.85, 2.3.1.86, 4.2.1.58, 4.2.1.59, 4.2.1.60, 4.2.1.61
   H2O + trans-Dec-2-enoyl-[acp] ⇌ (3R)-3-Hydroxydecanoyl-[acyl-carrier protein]  (intracellular)
   Genes: Thit_0146

14. (3R)-3-Hydroxyoctanoyl-[acyl-carrier-protein]:NADP+ oxidoreductase, EC 1.1.1.100, 2.3.1.85, 2.3.1.86
   H(+) + 3-Oxooctanoyl-[acp] + NADPH ⇌ (3R)-3-Hydroxyoctanoyl-[acyl-carrier protein] + NADP(+)  (intracellular)
   Genes: Thit_0043 or Thit_1280

15. (3R)-3-Hydroxybutanoyl-[acyl-carrier-protein] hydro-lyase, EC 2.3.1.85, 2.3.1.86, 4.2.1.58, 4.2.1.59, 4.2.1.61
   H2O + trans-Oct-2-enoyl-[acp] ⇌ (3R)-3-Hydroxyoctanoyl-[acyl-carrier protein]  (intracellular)
   Genes: Thit_0146

16. (3R)-3-Hydroxyhexanoyl-[acyl-carrier-protein]:NADP+ oxidoreductase, EC 1.1.1.100, 2.3.1.85, 2.3.1.86
   H(+) + 3-Oxohexanoyl-[acp] + NADPH ⇌ (R)-3-Hydroxyhexanoyl-[acp] + NADP(+)  (intracellular)
   Genes: Thit_0043 or Thit_1280

17. (3R)-3-Hydroxybutanoyl-[acyl-carrier-protein] hydro-lyase, EC 2.3.1.85, 2.3.1.86, 4.2.1.58, 4.2.1.59
   H2O + trans-Hex-2-enoyl-[acp] ⇌ (R)-3-Hydroxyhexanoyl-[acp]  (intracellular)
   Genes: Thit_0146

18. (3R)-3-Hydroxybutanoyl-[acyl-carrier protein]:NADP+ oxidoreductase, EC 1.1.1.100, 2.3.1.85, 2.3.1.86
   H(+) + acetoacetyl-[acyl-carrier protein] + NADPH ⇌ NADP(+) + (3R)-3-Hydroxybutanoyl-[acyl-carrier protein]  (intracellular)
   Genes: Thit_0043 or Thit_1280

19. (3R)-3-Hydroxybutanoyl-[acyl-carrier-protein] hydro-lyase, EC 4.2.1.58, 4.2.1.59
   H2O + But-2-enoyl-[acyl-carrier protein] ⇌ (3R)-3-Hydroxybutanoyl-[acyl-carrier protein]  (intracellular)
   Genes: Thit_0146

20. Tetradecanoyl-[acyl-carrier protein]:malonyl-CoA C-acyltransferase(decarboxylating, oxoacyl- and enoyl-reducing and thioester-hydrolysing), EC 1.3.1.10, 2.3.1.85
   H(+) + trans-Tetradec-2-enoyl-[acp] + NADPH ⇌ NADP(+) + myristoyl-[acyl-carrier protein]  (intracellular)
   Genes: Thit_1282

21. Tetradecanoyl-[acyl-carrier protein]:malonyl-CoA C-acyltransferase(decarboxylating, oxoacyl- and enoyl-reducing), EC 1.3.1.9, 2.3.1.86
   H(+) + NADH(2-) + trans-Tetradec-2-enoyl-[acp] ⇌ myristoyl-[acyl-carrier protein] + NAD(+)  (intracellular)
   Genes: Thit_1282

22. Tetradecanoyl-[acyl-carrier protein]:malonyl-[acyl-carrier-protein] C-acyltransferase (decarboxylating), EC 2.3.1.179, 2.3.1.180, 2.3.1.41, 2.3.1.85, 2.3.1.86
   CO(2) + 3-oxopalmitoyl-[acyl-carrier protein] + holo-[acyl-carrier protein] ⇌ carboxyacetyl-[acyl-carrier protein] + myristoyl-[acyl-carrier protein]  (intracellular)
   Genes: Thit_1278

23. Acyl-[acyl-carrier-protein]:malonyl-[acyl-carrier-protein] C-acyltransferase (decarboxylating), EC 2.3.1.179, 2.3.1.180, 2.3.1.41, 2.3.1.85, 2.3.1.86
   acetyl-[acyl-carrier protein] + carboxyacetyl-[acyl-carrier protein] ⇌ acetoacetyl-[acyl-carrier protein] + CO(2) + holo-[acyl-carrier protein]  (intracellular)
   Genes: Thit_1283 or Thit_1278

24. acetyl-CoA:[acyl-carrier-protein] S-acetyltransferase, EC 2.3.1.179, 2.3.1.180, 2.3.1.38, 2.3.1.41, 2.3.1.85, 2.3.1.86
   CoA + acetyl-[acyl-carrier protein] ⇌ acetyl-CoA(4-) + holo-[acyl-carrier protein]  (intracellular)
   Genes: Thit_1283

25. dodecanoyl-[acyl-carrier-protein]:malonyl-[acyl-carrier-protein] C-acyltransferase (decarboxylating), EC 2.3.1.179, 2.3.1.180, 2.3.1.41, 2.3.1.85, 2.3.1.86
   CO(2) + 3-Oxotetradecanoyl-[acp] + holo-[acyl-carrier protein] ⇌ carboxyacetyl-[acyl-carrier protein] + a dodecanoyl-[acp]  (intracellular)
   Genes: Thit_1278

26. Dodecanoyl-[acyl-carrier protein]:malonyl-CoA C-acyltransferase(decarboxylating, oxoacyl- and enoyl-reducing), EC 1.3.1.9, 2.3.1.86
   H(+) + NADH(2-) + trans-Dodec-2-enoyl-[acp] ⇌ a dodecanoyl-[acp] + NAD(+)  (intracellular)
   Genes: Thit_1282

27. Dodecanoyl-[acyl-carrier protein]: malonyl-CoA C-acyltransferase(decarboxylating, oxoacyl- and enoyl-reducing and thioester-hydrolysing), EC 1.3.1.10, 2.3.1.85
   H(+) + trans-Dodec-2-enoyl-[acp] + NADPH ⇌ NADP(+) + a dodecanoyl-[acp]  (intracellular)
   Genes: Thit_1282

28. Dodecanoyl-[acyl-carrier-protein] hydrolase, EC 3.1.2.14, 3.1.2.21
   H2O + a dodecanoyl-[acp] ⇌ H(+) + laurate + holo-[acyl-carrier protein]  (intracellular)

29. Decanoyl-[acyl-carrier protein]:malonyl-[acyl-carrier-protein] C-acyltransferase (decarboxylating), EC 2.3.1.179, 2.3.1.180, 2.3.1.41, 2.3.1.85, 2.3.1.86
   CO(2) + 3-Oxododecanoyl-[acp] + holo-[acyl-carrier protein] ⇌ decanoyl-[acyl-carrier protein] + carboxyacetyl-[acyl-carrier protein]  (intracellular)
   Genes: Thit_1278

30. Decanoyl-[acyl-carrier protein]:malonyl-CoA C-acyltransferase(decarboxylating, oxoacyl- and enoyl-reducing), EC 1.3.1.9, 2.3.1.86
   H(+) + NADH(2-) + trans-Dec-2-enoyl-[acp] ⇌ decanoyl-[acyl-carrier protein] + NAD(+)  (intracellular)
   Genes: Thit_1282

31. Decanoyl-[acyl-carrier protein]:malonyl-CoA C-acyltransferase(decarboxylating, oxoacyl- and enoyl-reducing and thioester-hydrolysing), EC 1.3.1.10, 2.3.1.85
   H(+) + trans-Dec-2-enoyl-[acp] + NADPH ⇌ decanoyl-[acyl-carrier protein] + NADP(+)  (intracellular)
   Genes: Thit_1282

32. Octanoyl-[acyl-carrier protein]:malonyl-CoA C-acyltransferase(decarboxylating, oxoacyl- and enoyl-reducing and thioester-hydrolysing), EC 1.3.1.10, 2.3.1.85
   H(+) + trans-Oct-2-enoyl-[acp] + NADPH ⇌ NADP(+) + octanoyl-[acyl-carrier protein]  (intracellular)
   Genes: Thit_1282

33. Hexanoyl-[acyl-carrier protein]:oxoacyl- and enoyl-reducing and thioester-hydrolysing), EC 1.3.1.10, 2.3.1.85
   H(+) + trans-Hex-2-enoyl-[acp] + NADPH ⇌ Hexanoyl-[acp] + NADP(+)  (intracellular)
   Genes: Thit_1282

34. Hexanoyl-[acyl-carrier protein]:malonyl-CoA C-acyltransferase(decarboxylating, oxoacyl- and enoyl-reducing), EC 1.3.1.9, 2.3.1.86
   H(+) + NADH(2-) + trans-Hex-2-enoyl-[acp] ⇌ Hexanoyl-[acp] + NAD(+)  (intracellular)
   Genes: Thit_1282

35. hexanoyl-[acyl-carrier protein]:malonyl-[acyl-carrier-protein] C-acyltransferase (decarboxylating), EC 2.3.1.179, 2.3.1.180, 2.3.1.41, 2.3.1.85, 2.3.1.86
   CO(2) + 3-Oxooctanoyl-[acp] + holo-[acyl-carrier protein] ⇌ carboxyacetyl-[acyl-carrier protein] + Hexanoyl-[acp]  (intracellular)
   Genes: Thit_1278

36. Octanoyl-[acyl-carrier protein]:malonyl-[acyl-carrier-protein] C-acyltransferase (decarboxylating), EC 2.3.1.179, 2.3.1.180, 2.3.1.41, 2.3.1.85, 2.3.1.86
   CO(2) + 3-Oxodecanoyl-[acp] + holo-[acyl-carrier protein] ⇌ carboxyacetyl-[acyl-carrier protein] + octanoyl-[acyl-carrier protein]  (intracellular)
   Genes: Thit_1278

37. butyryl-[acyl-carrier protein]:malonyl-[acyl-carrier-protein] C-acyltransferase (decarboxylating), EC 2.3.1.179, 2.3.1.180, 2.3.1.41, 2.3.1.85, 2.3.1.86
   CO(2) + 3-Oxohexanoyl-[acp] + holo-[acyl-carrier protein] ⇌ carboxyacetyl-[acyl-carrier protein] + Butyryl-[acp]  (intracellular)
   Genes: Thit_1278

38. Butyryl-[acyl-carrier protein]:malonyl-CoA C-acyltransferase(decarboxylating, oxoacyl- and enoyl-reducing), EC 1.3.1.9, 2.3.1.86
   H(+) + NADH(2-) + But-2-enoyl-[acyl-carrier protein] ⇌ Butyryl-[acp] + NAD(+)  (intracellular)
   Genes: Thit_1282

39. Butyryl-[acyl-carrier protein]:malonyl-CoA C-acyltransferase(decarboxylating, oxoacyl- and enoyl-reducing and thioester-hydrolysing), EC 1.3.1.10
   H(+) + But-2-enoyl-[acyl-carrier protein] + NADPH ⇌ Butyryl-[acp] + NADP(+)  (intracellular)
   Genes: Thit_1282

40. Octanoyl-[acyl-carrier protein]:malonyl-CoA C-acyltransferase(decarboxylating, oxoacyl- and enoyl-reducing), EC 1.3.1.9, 2.3.1.86
   H(+) + NADH(2-) + trans-Oct-2-enoyl-[acp] ⇌ NAD(+) + octanoyl-[acyl-carrier protein]  (intracellular)
   Genes: Thit_1282

41. R07765, EC 1.3.1.93
   H(+) + NADH(2-) + (2E)-Octadecenoyl-[acp] ⇌ Octadecanoyl-[acyl-carrier protein] + NAD(+)  (intracellular)
   Genes: Thit_1282

42. Malonyl-CoA:[acyl-carrier-protein] S-malonyltransferase, EC 2.3.1.0, 2.3.1.39, 2.3.1.85, 2.3.1.86
   CoA + carboxyacetyl-[acyl-carrier protein] ⇌ malonyl-CoA(5-) + holo-[acyl-carrier protein]  (intracellular)
   Genes: Thit_1281

43. Palmitate:CoA ligase (AMP-forming), EC 6.2.1.12, 6.2.1.3
   diphosphate(3-) + AMP + palmitoyl-CoA ⇌ palmitate + CoA + ATP  (intracellular)
   Genes: Thit_1761

Genes: Thit_1282, Thit_0146, Thit_1278, Thit_0043, Thit_1280, Thit_1283, Thit_1281, Thit_1761